Glutamine Metabolism in an organism or community that the file does not name
Subsystem of Result_M_barkeri_iMG746 (ankueken/SCC), a genome-scale metabolic model of an organism or community that the file does not name. It holds 6 reactions and 7 genes.

1. NAD synthase nh3 (NADS1), EC 6.3.1.5, 6.3.5.1
   ATP + Deamino-NAD + Ammonium → AMP + H + Nicotinamide-adenine-dinucleotide + Diphosphate  (cytosol)
   Genes: Mbar_A0269 or Mbar_A2320

2. glutamine synthetase (GLNS), EC 6.3.1.2
   ATP + L-Glutamate + Ammonium → ADP + L-Glutamine + H + Phosphate  (cytosol)
   Genes: Mbar_A0666 or Mbar_A2180

3. glutamine synthetase (GLNS_rev), EC 6.3.1.2
   ADP + L-Glutamine + H + Phosphate → ATP + L-Glutamate + Ammonium  (cytosol)
   Genes: Mbar_A0666 or Mbar_A2180

4. Glutamyl tRNA synthetase (GLUTRS), EC 6.1.1, 6.1.1.17, 6.1.1.24
   ATP + L-Glutamate + tRNA-Glu → AMP + L-Glutamyl-tRNA-Glu + Diphosphate  (cytosol)
   Genes: Mbar_A1470

5. GMP synthase (GMPS2), EC 6.3.5.2
   ATP + L-Glutamine + H2O + Xanthosine-5-phosphate → AMP + L-Glutamate + GMP + 2 H + Diphosphate  (cytosol)
   Genes: Mbar_A0919 and Mbar_A1178

6. NAD synthase glutamine hydrolysing (NADS2), EC 6.3.5.1
   ATP + Deamino-NAD + L-Glutamine + H2O → AMP + L-Glutamate + H + Nicotinamide-adenine-dinucleotide + Diphosphate  (cytosol)
   Genes: Mbar_A0269 or Mbar_A2320

Genes: Mbar_A0666, Mbar_A2180, Mbar_A1470, Mbar_A0919, Mbar_A1178, Mbar_A0269, Mbar_A2320